Urea cycle in Staphylococcus aureus M1092
Subsystem of AGORA2 Staphylococcus aureus M1092, a genome-scale metabolic model of Staphylococcus aureus M1092, version 2.01. It holds 6 reactions and 7 genes.

reaction | equation | compartment | EC | gene rule | PMID
ACGS: N-acetylglutamate synthase | Acetyl-CoA + L-glutamate → N-acetyl-L-glutamate(2-) + CoA + H+ | cytosol | 2.3.1.1 | 1158466.3.819_19_1.peg or 1158466.3.819_19_1.peg | -
ACODAr: Acetylornithine deacetylase, reversible | N(2)-acetyl-L-ornithine + H2O ⇌ Acetate + Ornithine | cytosol | 3.5.1.14, 3.5.1.16 | 1158466.3.1508.peg or 1158466.3.821.peg | -
OCBT: ornithine carbamoyltransferase | Carbamoyl phosphate + Ornithine ⇌ L-citrulline + H+ + phosphate | cytosol | 2.1.3.3 | 1158466.3.1767_21.peg or 1158466.3.565_21.peg | -
AGPR: N-acetyl-g-glutamyl-phosphate reductase | 2-acetamido-5-oxopentanoate + NADP+ + phosphate ⇌ N-acetyl-L-gamma-glutamyl phosphate(3-) + H+ + NADPH | cytosol | 1.2.1.38 | 1158466.3.818.peg | -
ARGN: Arginase | L-arginine + H2O → Ornithine + Urea | cytosol | 3.5.3.1 | U5M_RS04640 | -
SPMS: Spermidine Synthase | S-Adenosylmethioninamine + Putrescine → 5-Methylthioadenosine + H+ + Spermidine | cytosol | 2.5.1.16 | - | -

Genes: 1158466.3.819_19_1.peg, 1158466.3.1508.peg, 1158466.3.821.peg, 1158466.3.818.peg, U5M_RS04640, 1158466.3.1767_21.peg, 1158466.3.565_21.peg